Glycolysis / Gluconeogenesis in Aerococcus christensenii
Subsystem of 87541.3 (emmamglass/ProbioticsAndWomensHealth), a genome-scale metabolic model of Aerococcus christensenii. It holds 25 reactions and 37 genes.
The model file names no subsystems; reactions are grouped by the subsystem or pathway that their identifiers have in BiGG, VMH, KEGG or MetaCyc, so a group may be only a fragment of its pathway.
The model names genes by KEGG entries, such as asan:AWM72_04835. These are probably homologs, not this organism's own genes.

1. ALCOHOL-DEHYDROG-RXN (rxn38034_c), EC 1.1.1.1, 1.1.1.71
   Ethanol + NAD <-> Acetaldehyde + NADH + H+  (cytosol)
   Genes: asan:AWM72_04835

2. Protein-N(pai)-phosphohistidine:sugar N(pai)-phosphotransferase (rxn15363_c), EC 2.7.1.69
   Protein N-pros-phosphohistidine + ALPHA-D-GLUCOSE <-> 6-O-phosphonato-alpha-D-glucopyranose + Protein histidine  (cytosol)
   Genes: acg:AWM71_02640 or acg:AWM71_02275 or acg:AWM71_02665 or acg:AWM71_05255

3. Protein-N(pai)-phosphohistidine:sugar N(pai)-phosphotransferase (rxn06678_c), EC 2.7.1.69
   Salicin + Protein N-pros-phosphohistidine <-> Salicin-6P + Protein histidine  (cytosol)
   Genes: acg:AWM71_02640 or acg:AWM71_02665 or acg:AWM71_05255 or echg:FY206_19245

4. Protein-N(pai)-phosphohistidine:sugar N(pai)-phosphotransferase (rxn06860_c), EC 2.7.1.69
   Ursin + Protein N-pros-phosphohistidine <-> Arbutin-6P + Protein histidine  (cytosol)
   Genes: acg:AWM71_02640 or acg:AWM71_02665 or acg:AWM71_05255 or echg:FY206_19245

5. RXN-6182 (rxn38399_c), EC 5.3.1.9
   6-O-phosphonato-alpha-D-glucopyranose <-> 6-O-phosphonato-beta-D-fructofuranose  (cytosol)
   Genes: acg:AWM71_01245 or erd:G7062_03030

6. D-fructose 1,6-diphosphatase (rxn30665_c), EC 3.1.3.11
   1,6-di-O-phosphonato-beta-D-fructofuranose + H2O <-> Phosphate + 6-O-phosphonato-beta-D-fructofuranose  (cytosol)
   Genes: acg:AWM71_03625

7. 6-phosphofructokinase (rxn38004_c), EC 2.7.1.11
   ATP + 6-O-phosphonato-beta-D-fructofuranose <-> ADP + H+ + 1,6-di-O-phosphonato-beta-D-fructofuranose  (cytosol)
   Genes: acg:AWM71_05420

8. 1,6-Diphosphofructose aldolase (rxn38097_c), EC 4.1.2.13
   1,6-di-O-phosphonato-beta-D-fructofuranose <-> Glycerone-phosphate + Glyceraldehyde3-phosphate  (cytosol)
   Genes: acg:AWM71_02245 or acg:AWM71_02725

9. Triosephosphate Isomerase (rxn33035_c), EC 5.3.1.1
   Glyceraldehyde3-phosphate <-> Glycerone-phosphate  (cytosol)
   Genes: acg:AWM71_01035 or acg:AWM71_02240

10. 3-phosphoglyceraldehyde dehydrogenase (rxn38113_c), EC 1.2.1.12, 1.2.1.59
   Glyceraldehyde3-phosphate + NAD + Phosphate <-> NADH + H+ + 1,3-Bisphospho-D-glycerate  (cytosol)
   Genes: acg:AWM71_01045

11. 3-PGK (rxn38257_c), EC 2.7.2.3
   ATP + 3-Phosphoglycerate <-> ADP + 1,3-Bisphospho-D-glycerate  (cytosol)
   Genes: acg:AWM71_01040 or dsd:GD606_04755

12. ATP:alpha-D-glucose 6-phosphotransferase (rxn38359_c), EC 2.7.1.1, 2.7.1.2
   ATP + ALPHA-D-GLUCOSE <-> ADP + H+ + 6-O-phosphonato-alpha-D-glucopyranose  (cytosol)
   Genes: acg:AWM71_05130

13. Acetyl-Coa Synthetase (rxn30338_c), EC 6.2.1.1
   ATP + CoA + Acetate -> PPi + AMP + Acetyl-CoA + H+  (cytosol)
   Genes: llm:llmg_0627

14. DIHYDLIPACETRANS-RXN (rxn38077_c), EC 2.3.1.12
   Acetyl-CoA + Dihydrolipoamide <-> S-Acetyldihydrolipoamide + CoA  (cytosol)
   Genes: acg:AWM71_01760 or vmo:VMUT_1161

15. 2-(alpha-Hydroxyethyl)thiamine diphosphate:lipoamide (rxn34254_c), EC 1.2.4.1
   Lipoamide + 2-Hydroxyethyl-ThPP <-> TPP + S-Acetyldihydrolipoamide  (cytosol)
   Genes: acg:AWM71_01770 or acg:AWM71_01765

16. pyruvate dehydrogenase E1 component alpha subunit (rxn31361_c), EC 1.2.4.1, 2.2.1.6, 4.1.1.1
   Pyruvate + TPP + H+ -> 2-Hydroxyethyl-ThPP + CO2  (cytosol)
   Genes: acg:AWM71_01770 or acg:AWM71_01765

17. Enzyme N6-(Dihydrolipoyl)Lysine:Nad+ Oxidoreductase; Dihydrolipoyl Dehydrogenase (rxn31329_c), EC 1.8.1.4
   Dihydrolipoamide-E + NAD <-> Enzyme N6-(lipoyl)lysine + NADH + H+  (cytosol)
   Genes: acg:AWM71_01755 or acg:AWM71_06345

18. 2-Phospho-D-glycerate 2,3-phosphomutase (rxn35234_c), EC 5.4.2.1, 5.4.2.11, 5.4.2.12
   3-Phosphoglycerate <-> 2-Phospho-D-glycerate  (cytosol)
   Genes: bhk:B4U37_10775 or acg:AWM71_00060 or acg:AWM71_00545 or acg:AWM71_00075 or seqi:A6J79_07920 or acg:AWM71_00550

19. 14-3-2-protein (rxn37953_c), EC 4.2.1.11
   2-Phospho-D-glycerate <-> Phosphoenolpyruvate + H2O  (cytosol)
   Genes: acg:AWM71_01030

20. ATP:pyruvate 2-O-phosphotransferase (rxn35242_c), EC 2.7.1.40
   ADP + Phosphoenolpyruvate + H+ <-> ATP + Pyruvate  (cytosol)
   Genes: acg:AWM71_05425

21. (S)-Lactate:NAD+ oxidoreductase (rxn34240_c), EC 1.1.1.27
   NAD + L-Lactate <-> NADH + Pyruvate + H+  (cytosol)
   Genes: acg:AWM71_06835 or acg:AWM71_04715

22. Phosphoglucomutase (rxn33867_c), EC 5.4.2.2, 5.4.2.5
   Glucose-1-phosphate <-> D-glucose-6-phosphate  (cytosol)
   Genes: salx:SALLE_v1c03860 or acg:AWM71_02580

23. Glucose-6-Phosphate Isomerase (rxn34220_c), EC 5.1.3.15, 5.3.1.9
   D-glucose-6-phosphate <-> beta-D-Glucose 6-phosphate  (cytosol)
   Genes: acg:AWM71_01245 or erd:G7062_03030

24. Glucose-6-Phosphate Isomerase (rxn33486_c), EC 5.3.1.9
   beta-D-Glucose 6-phosphate <-> D-fructose-6-phosphate  (cytosol)
   Genes: acg:AWM71_01245 or erd:G7062_03030

25. Glucokinase (rxn33404_c), EC 2.7.1.1, 2.7.1.2
   ATP + beta-D-Glucose <-> ADP + H+ + beta-D-Glucose 6-phosphate  (cytosol)
   Genes: acg:AWM71_05130